Methane metabolism in Bacillus amyloliquefaciens subsp. plantarum UCMB5036
Subsystem of Path2Models BMID000000142244, a genome-scale metabolic model of Bacillus amyloliquefaciens subsp. plantarum UCMB5036. It holds 27 reactions and 40 genes.
The model assigns no subsystems; reactions are grouped by the KEGG pathway of their KEGG reaction, so a group may be only a fragment of its pathway. Arrows are two-way because the pipeline did not curate directions.

- D-fructofuranose 1,6-bisphosphate(4-) ⇌ D-glyceraldehyde 3-phosphate + glycerone phosphate in the intracellular. D-fructose-1,6-bisphosphate D-glyceraldehyde-3-phosphate-lyase (glycerone-phosphate-forming) (EC 4.1.2.13), encoded by BAM5036_3358.
- H(+) + D-fructofuranose 1,6-bisphosphate(4-) + ADP ⇌ ATP + beta-D-fructofuranose 6-phosphate(2-) in the intracellular. ATP:D-fructose-6-phosphate 1-phosphotransferase (EC 2.7.1.11), encoded by BAM5036_2565 or BAM5036_3355 or BAM5036_3620.
- H2O + D-fructofuranose 1,6-bisphosphate(4-) ⇌ beta-D-fructofuranose 6-phosphate(2-) + phosphate in the intracellular. D-Fructose-1,6-bisphosphate 1-phosphohydrolase (EC 3.1.3.11), encoded by BAM5036_3355 or BAM5036_3620 or BAM5036_2565.
- beta-D-fructofuranose 6-phosphate(2-) ⇌ D-arabino-hex-3-ulose 6-phosphate(2-) in the intracellular. D-arabino-hex-3-ulose-6-phosphate isomerase (EC 5.3.1.27), encoded by BAM5036_0321.
- D-ribulose 5-phosphate(2-) + formaldehyde ⇌ D-arabino-hex-3-ulose 6-phosphate(2-) in the intracellular. D-arabino-hex-3-ulose-6-phosphate formaldehyde-lyase (D-ribulose-5-phosphate-forming) (EC 4.1.2.-, 4.1.2.43), encoded by BAM5036_0322.
- 2-oxoglutarate + O-phospho-L-serine ⇌ 3-phospho-hydroxypyruvate + L-glutamate in the intracellular. 3-Phosphoserine:2-oxoglutarate aminotransferase (EC 2.6.1.52), encoded by BAM5036_0929.
- H(+) + NADH(2-) + 3-phospho-hydroxypyruvate ⇌ 3-phospho-D-glycerate + NAD(+) in the intracellular. 3-Phospho-D-glycerate:NAD+ 2-oxidoreductase (EC 1.1.1.95), encoded by BAM5036_1807 or BAM5036_2048.
- 3-phospho-D-glycerate ⇌ 2-phospho-D-glycerate in the intracellular. 2-Phospho-D-glycerate 2,3-phosphomutase (EC 5.4.2.1, 5.4.2.4), encoded by BAM5036_3041.
- H2O + phosphoenolpyruvate ⇌ 2-phospho-D-glycerate in the intracellular. 2-phospho-D-glycerate hydro-lyase (phosphoenolpyruvate-forming) (EC 4.2.1.11), encoded by BAM5036_3040.
- H(+) + NADH(2-) + oxaloacetate ⇌ NAD(+) + (S)-malate in the intracellular. (S)-malate:NAD+ oxidoreductase (EC 1.1.1.299, 1.1.1.37, 1.1.1.38), encoded by BAM5036_2556.
- formate + NAD(+) ⇌ NADH(2-) + CO(2) in the intracellular. Formate:NAD+ oxidoreductase (EC 1.2.1.2), encoded by BAM5036_1133 or BAM5036_2372.
- CO(2) + reduced ferredoxin ⇌ oxidized ferredoxin + H2O + carbon monoxide(1+) in the intracellular. carbon-monoxide,water:ferredoxin oxidoreductase (EC 1.2.7.4), encoded by BAM5036_3621.
- H(+) + acetyl-CoA(4-) + 5,6,7,8-tetrahydromethanopterin(3-) ⇌ CoA + 5-methyl-5,6,7,8-tetrahydromethanopterin + carbon monoxide(1+) in the intracellular. carbon monoxide dehydrogenase/acetyl-CoA synthase (CODH/ACS) (EC 1.2.7.4, 1.2.99.2, 2.1.1.245, 2.3.1.-, 2.3.1.169), encoded by BAM5036_3621.
- H(+) + CO(2) + reduced ferredoxin + acetyl-CoA(4-) ⇌ CoA + oxidized ferredoxin + pyruvate in the intracellular. pyruvate:ferredoxin 2-oxidoreductase (CoA-acetylating) (EC 1.2.7.-, 1.2.7.1), encoded by BAM5036_0741 or BAM5036_0742 or BAM5036_0743 or BAM5036_0744 or BAM5036_1380 or BAM5036_1381 or BAM5036_1382 or BAM5036_1383 or BAM5036_2157.
- H2O + pyruvate + ATP ⇌ 2 H(+) + AMP + phosphoenolpyruvate + phosphate in the intracellular. ATP:pyruvate,water phosphotransferase (EC 2.7.9.2), encoded by BAM5036_0758 or BAM5036_1683 or BAM5036_3147 or BAM5036_2564.
- H(+) + oxaloacetate + phosphate ⇌ CO(2) + H2O + phosphoenolpyruvate in the intracellular. phosphate:oxaloacetate carboxy-lyase (adding phosphate;phosphoenolpyruvate-forming) (EC 4.1.1.31), encoded by BAM5036_2692.
- formate + NADP(+) ⇌ CO(2) + NADPH in the intracellular. formate:NADP+ oxidoreductase (EC 1.2.1.2, 1.2.1.43), encoded by BAM5036_1133 or BAM5036_2372.
- H(+) + NADH(2-) + S-formylglutathionate(1-) ⇌ S-(hydroxymethyl)glutathione(1-) + NAD(+) in the intracellular. S-(hydroxymethyl)glutathione dehydrogenase (EC 1.-.-.-, 1.1.1.284), encoded by BAM5036_0315 or BAM5036_0516.
- H(+) + NADH(2-) + formaldehyde ⇌ methanol + NAD(+) in the intracellular. methanol:NAD+ oxidoreductase (EC 1.1.1.244), encoded by BAM5036_0810 or BAM5036_3514 or BAM5036_3537.
- hydrogen peroxide + formaldehyde ⇌ methanol + dioxygen in the intracellular. Methanol:oxygen oxidereductase (EC 1.1.3.13), encoded by BAM5036_0810 or BAM5036_3514 or BAM5036_3537.
- 2 H(+) + 2 ferrocytochrome c + formaldehyde ⇌ methanol + 2 ferricytochrome c in the intracellular. methanol:ferricytochrome-c oxidoreductase (EC 1.1.2.7), encoded by BAM5036_0810 or BAM5036_3514 or BAM5036_3537.
- CoA + acetyl phosphate(2-) ⇌ acetyl-CoA(4-) + phosphate in the intracellular. acetyl-CoA:phosphate acetyltransferase (EC 2.3.1.8), encoded by BAM5036_3415.
- diphosphate(3-) + AMP + acetyl-CoA(4-) ⇌ CoA + acetate + ATP in the intracellular. Acetate:CoA ligase (AMP-forming) (EC 6.2.1.1), encoded by BAM5036_2591 or BAM5036_2618.
- acetyl phosphate(2-) + ADP ⇌ acetate + ATP in the intracellular. ATP:acetate phosphotransferase (EC 2.7.2.1, 2.7.2.15), encoded by BAM5036_2581.
- (6R)-5,10-methylenetetrahydrofolate + H2O + glycine ⇌ L-serine + (6S)-5,6,7,8-tetrahydrofolate in the intracellular. 5,10-Methylenetetrahydrofolate:glycine hydroxymethyltransferase (EC 2.1.2.1), encoded by BAM5036_3336 or BAM5036_2211.
- H2O + glycine + 5,10-methylenetetrahydromethanopterin(3-) ⇌ L-serine + 5,6,7,8-tetrahydromethanopterin(3-) in the intracellular. 5,10-methylenetetrahydromethanopterin:glycine hydroxymethyltransferase (EC 2.1.2.-, 2.1.2.1), encoded by BAM5036_3336.
- L-serine + glyoxylate ⇌ glycine + 3-hydroxypyruvate in the intracellular. L-Serine:glyoxylate aminotransferase (EC 2.6.1.45), encoded by BAM5036_3336.